One subsystem of Model Exported from COBRA Toolbox (emilpaulitz/PCM), a genome-scale metabolic model of Arabidopsis thaliana: 3 reactions and 4 genes.

1. (spontaneous)
   L-glutamic <-> H2O, water + H+, proton + (S)-1-pyrroline-5-carboxylate  (chloroplast)

2. L-arginine amidinohydrolase, EC 3.5.3.1
   H2O, water + L-Arginine <-> L-Ornithine + Urea  (chloroplast)
   Genes: ARGAH2 [At4g08870]
   Note: Imported from aragem model, gpr from Uniprot

3. L-ornithine:2-oxo-acid aminotransferase, EC 2.6.1.13
   alpha-Ketoglutarate, 2-Oxoglutarate + L-Ornithine + H+, proton <-> Glutamate + L-glutamic  (chloroplast)
   Genes: GRMZM2G119583_T02.CDS or GRMZM2G119583_T01.CDS or GRMZM2G005973_T01.CDS
   Note: Evidence and GPR from Uniprot or BRENDA

Genes: ARGAH2, GRMZM2G119583_T02.CDS, GRMZM2G119583_T01.CDS, GRMZM2G005973_T01.CDS

Subsystem: MetaCyc:L-Ndelta-acetylornithine biosynthesis